One subsystem of KBase model GCF_002075285.2, a genome-scale metabolic model of Halomicronema hongdechloris C2206: 15 reactions and 13 genes.
The model file names no subsystems; reactions are grouped by the subsystem or pathway that their identifiers have in BiGG, VMH, KEGG or MetaCyc, so a group may be only a fragment of its pathway.

reaction | equation | compartment | EC | gene rule | PMID
N2-Acetyl-L-ornithine:2-oxoglutarate aminotransferase | 2-Oxoglutarate + N-Acetylornithine <-> L-Glutamate + 2-Acetamido-5-oxopentanoate | cytosol | 2.6.1.11 | XM38_RS05640 | -
ATP:L-glutamate 5-phosphotransferase | ATP + L-Glutamate <-> ADP + L-Glutamyl 5-phosphate | cytosol | 2.7.2.11 | XM38_RS02820 | -
L-glutamate-5-semialdehyde:NADP+ 5-oxidoreductase (phosphorylating) | NADPH + H+ + L-Glutamyl 5-phosphate -> NADP + Phosphate + L-Glutamate5-semialdehyde | cytosol | 1.2.1.41 | XM38_RS20540 and XM38_RS08030 | -
L-glutamate 5-semialdehyde dehydratase (spontaneous) | L-Glutamate5-semialdehyde -> H2O + H+ + 1-Pyrroline-5-carboxylate | cytosol | - | - | -
L-Proline:NADP+ 5-oxidoreductase | NADP + L-Proline <-> NADPH + 2 H+ + 1-Pyrroline-5-carboxylate | cytosol | 1.5.1.2 | XM38_RS23450 | -
L-Proline:NAD+ 5-oxidoreductase | NAD + L-Proline <-> NADH + 2 H+ + 1-Pyrroline-5-carboxylate | cytosol | 1.5.1.2 | XM38_RS23450 | -
Acetyl-CoA:L-glutamate N-acetyltransferase | Acetyl-CoA + L-Glutamate -> CoA + H+ + N-Acetyl-L-glutamate | cytosol | 2.3.1.1 | XM38_RS17950 | -
N2-Acetyl-L-ornithine:L-glutamate N-acetyltransferase | L-Glutamate + N-Acetylornithine <-> Ornithine + N-Acetyl-L-glutamate | cytosol | 2.3.1.35 | XM38_RS17950 | -
Carbamoyl-phosphate:L-ornithine carbamoyltransferase | Ornithine + Carbamoylphosphate -> Phosphate + H+ + Citrulline | cytosol | 2.1.3.3 | XM38_RS04890 | -
ATP:N-acetyl-L-glutamate 5-phosphotransferase | ATP + N-Acetyl-L-glutamate <-> ADP + n-acetylglutamyl-phosphate | cytosol | 2.7.2.8 | XM38_RS01430 and XM38_RS19240 | -
N-acetyl-L-glutamate-5-semialdehyde:NADP+ 5-oxidoreductase (phosphrylating) | NADPH + H+ + n-acetylglutamyl-phosphate -> NADP + Phosphate + 2-Acetamido-5-oxopentanoate | cytosol | 1.2.1.38 | XM38_RS19195 | -
L-arginine carboxy-lyase (agmatine-forming) | L-Arginine + H+ -> CO2 + Agmatine | cytosol | 4.1.1.19 | XM38_RS08780 | -
Agmatine amidinohydrolase | H2O + Agmatine -> Urea + Putrescine | cytosol | 3.5.3.11 | XM38_RS08645 | -
4-Aminobutyraldehyde:NAD+ oxidoreductase | H2O + NADP + 4-Aminobutanal -> NADPH + 2 H+ + GABA | cytosol | 1.2.1.3 | XM38_RS16510 | -
4-aminobutanal:NAD+ 1-oxidoreductase | H2O + NAD + 4-Aminobutanal -> NADH + 2 H+ + GABA | cytosol | 1.2.1.-, 1.2.1.19, 1.2.1.3 | XM38_RS16510 | -

Genes: XM38_RS02820, XM38_RS17950, XM38_RS05640, XM38_RS08780, XM38_RS01430, XM38_RS19240, XM38_RS23450, XM38_RS08645, XM38_RS16510, XM38_RS20540, XM38_RS08030, XM38_RS19195, XM38_RS04890

Subsystem: Arginine and proline metabolism